One subsystem of The Consensus Genome-Scale Metabolic Model of Yeast (hongzhonglu/digital_cell_course), a genome-scale metabolic model of Saccharomyces cerevisiae S288C: 18 reactions and 13 genes.

reaction | equation | compartment | EC | gene rule | PMID
2-deoxy-D-arabino-heptulosonate 7-phosphate synthetase | D-erythrose 4-phosphate + H2O + phosphoenolpyruvate -> 7-phospho-2-dehydro-3-deoxy-D-arabino-heptonic acid + phosphate | mitochondrion | 2.5.1.54 | ARO3 or ARO4 | -
3-deoxy-D-arabino-heptulosonate 7-phosphate synthetase | D-erythrose 4-phosphate + H2O + phosphoenolpyruvate -> 7-phospho-2-dehydro-3-deoxy-D-arabino-heptonic acid + phosphate | cytoplasm | 2.5.1.54 | ARO4 or ARO3 | 2880280
3-dehydroquinate synthase | 7-phospho-2-dehydro-3-deoxy-D-arabino-heptonic acid -> 3-dehydroquinate + phosphate | cytoplasm | 1.1.1.25, 2.5.1.19, 2.7.1.71, 4.2.1.10, 4.2.3.4 | ARO1 | 6355828
3-dehydroquinate dehydratase | 3-dehydroquinate -> 3-dehydroshikimate + H2O | cytoplasm | 1.1.1.25, 2.5.1.19, 2.7.1.71, 4.2.1.10, 4.2.3.4 | ARO1 | -
shikimate dehydrogenase | 3-dehydroshikimate + H+ + NADPH -> NADP(+) + shikimate | cytoplasm | 1.1.1.25, 2.5.1.19, 2.7.1.71, 4.2.1.10, 4.2.3.4 | ARO1 | 6355828
prephenate dehydrogenase (NADP) | NADP(+) + prephenate -> 3-(4-hydroxyphenyl)pyruvate + carbon dioxide + NADPH | cytoplasm | 1.3.1.13 | TYR1 | 2697638
shikimate kinase | ATP + shikimate -> 3-phosphoshikimic acid + ADP + H+ | cytoplasm | 1.1.1.25, 2.5.1.19, 2.7.1.71, 4.2.1.10, 4.2.3.4 | ARO1 | 6355828
3-phosphoshikimate 1-carboxyvinyltransferase | 3-phosphoshikimic acid + phosphoenolpyruvate -> 5-O-(1-carboxyvinyl)-3-phosphoshikimic acid + phosphate | cytoplasm | 1.1.1.25, 2.5.1.19, 2.7.1.71, 4.2.1.10, 4.2.3.4 | ARO1 | 6355828
chorismate synthase | 5-O-(1-carboxyvinyl)-3-phosphoshikimic acid -> chorismate + phosphate | cytoplasm | 4.2.3.5 | ARO2 | 8971708
anthranilate synthase | chorismate + L-glutamine -> anthranilate + H+ + L-glutamate + pyruvate | cytoplasm | 4.1.3.27 | TRP2 and TRP3 | 8001582
anthranilate phosphoribosyltransferase | anthranilate + PRPP -> diphosphate + N-(5-phospho-beta-D-ribosyl)anthranilate | cytoplasm | 2.4.2.18 | TRP4 | -
phosphoribosylanthranilate isomerase | N-(5-phospho-beta-D-ribosyl)anthranilate -> 1-(2-carboxyphenylamino)-1-deoxy-D-ribulose 5-phosphate | cytoplasm | 5.3.1.24 | TRP1 | 348687
indole-3-glycerol-phosphate synthase | 1-(2-carboxyphenylamino)-1-deoxy-D-ribulose 5-phosphate + H+ -> 1-C-(indol-3-yl)glycerol 3-phosphate + carbon dioxide + H2O | cytoplasm | 4.1.1.48, 4.1.3.27 | TRP3 | 6323449
tryptophan synthase (indoleglycerol phosphate) | 1-C-(indol-3-yl)glycerol 3-phosphate + L-serine -> glyceraldehyde 3-phosphate + H2O + L-tryptophan | cytoplasm | 4.2.1.20 | TRP5 | 6342605
tryptophan transaminase | 2-oxoglutarate + L-tryptophan -> indole-3-pyruvate + L-glutamate | cytoplasm | 2.6.1.39, 2.6.1.57 | ARO8 | 9491082, 9491083
phenylalanine transaminase | 2-oxoglutarate + L-phenylalanine <-> keto-phenylpyruvate + L-glutamate | cytoplasm | 2.6.1.39, 2.6.1.57 | ARO8 | 9491082, 9491083
chorismate mutase | chorismate -> prephenate | cytoplasm | 5.4.99.5 | ARO7 | 3027508
prephenate dehydratase | H+ + prephenate -> carbon dioxide + H2O + keto-phenylpyruvate | cytoplasm | 4.2.1.51 | PHA2 | 7502583

Genes: ARO3, ARO4, ARO1, TRP4, TRP2, TRP3, ARO7, ARO2, ARO8, TRP1, PHA2, TYR1, TRP5

Subsystem: Phenylalanine, tyrosine and tryptophan biosynthesis